Cardiolipin Biosynthesis CL(18:2(9Z,12Z)/18:0/22:6(4Z,7Z,10Z,13Z,16Z,19Z)/18:2(9Z,12Z)) (SMP0094804, PW095825)

Organism: Rattus norvegicus
Category: Metabolic

Description
Cardiolipin (CL) is an important component of the inner mitochondrial membrane where it constitutes about 20% of the total lipid composition. It is essential for the optimal function of numerous enzymes that are involved in mitochondrial energy metabolism (Wikipedia). Cardiolipin biosynthesis occurs mainly in the mitochondria, but there also exists an alternative synthesis route for CDP-diacylglycerol that takes place in the endoplasmic reticulum. This second route may supplement this pathway. All membrane-localized enzymes are coloured dark green in the image. First, dihydroxyacetone phosphate (or glycerone phosphate) from glycolysis is used by the cytosolic enzyme glycerol-3-phosphate dehydrogenase [NAD(+)] to synthesize sn-glycerol 3-phosphate. Second, the mitochondrial outer membrane enzyme glycerol-3-phosphate acyltransferase esterifies an acyl-group to the sn-1 position of sn-glycerol 3-phosphate to form 1-acyl-sn-glycerol 3-phosphate (lysophosphatidic acid or LPA). Third, the enzyme 1-acyl-sn-glycerol-3-phosphate acyltransferase converts LPA into phosphatidic acid (PA or 1,2-diacyl-sn-glycerol 3-phosphate) by esterifying an acyl-group to the sn-2 position of the glycerol backbone. PA is then transferred to the inner mitochondrial membrane to continue cardiolipin synthesis. Fourth, magnesium-dependent phosphatidate cytidylyltransferase catalyzes the conversion of PA into CDP-diacylglycerol. Fifth, CDP-diacylglycerol--glycerol-3-phosphate 3-phosphatidyltransferase synthesizes phosphatidylglycerophosphate (PGP). Sixth, phosphatidylglycerophosphatase and protein-tyrosine phosphatase dephosphorylates PGP to form phosphatidylglycerol (PG). Last, cardiolipin synthase catalyzes the synthesis of cardiolipin by transferring a phosphatidyl group from a second CDP-diacylglycerol to PG. It requires a divalent metal cation cofactor.

Reactions and transport
1. NADH + Dihydroxyacetone phosphate + Hydrogen Ion => NAD + Glycerol 3-phosphate; catalysed by Glycerol-3-phosphate dehydrogenase [NAD(+)], cytoplasmic (Gpd1l)
2. Linoleoyl-CoA + Glycerol 3-phosphate => Coenzyme A + LPA(18:2(9Z,12Z)/0:0); catalysed by Glycerol-3-phosphate acyltransferase 2, mitochondrial (Gpat2)
3. Stearoyl-CoA + LPA(18:2(9Z,12Z)/0:0) => Coenzyme A + PA(18:2(9Z,12Z)/18:0); catalysed by 1-acylglycerol-3-phosphate O-acyltransferase 1
4. Transport: PA(18:2(9Z,12Z)/18:0) [Mitochondrial Outer Membrane] => PA(18:2(9Z,12Z)/18:0) [Mitochondrial Inner Membrane]
5. Cytidine triphosphate + PA(18:2(9Z,12Z)/18:0) => CDP-DG(18:2(9Z,12Z)/18:0) + Pyrophosphate; catalysed by Phosphatidate cytidylyltransferase (Cds2); EC 2.7.7.41
6. CDP-DG(18:2(9Z,12Z)/18:0) + Glycerol 3-phosphate => Cytidine monophosphate + PGP(18:2(9Z,12Z)/18:0); catalysed by CDP-diacylglycerol--glycerol-3-phosphate 3-phosphatidyltransferase (Pgs1); EC 2.7.8.5
7. Water + PGP(18:2(9Z,12Z)/18:0) => PG(18:2(9Z,12Z)/18:0) + Phosphate; catalysed by Phosphatidylglycerophosphatase and protein-tyrosine phosphatase 1 (Ptpmt1)
8. PG(18:2(9Z,12Z)/18:0) + CDP-DG(22:6(4Z,7Z,10Z,13Z,16Z,19Z)/18:2(9Z,12Z)) => Cytidine monophosphate + CL(18:2(9Z,12Z)/18:0/22:6(4Z,7Z,10Z,13Z,16Z,19Z)/18:2(9Z,12Z)); catalysed by Cardiolipin synthase (CMP-forming) (Crls1)

Linked pathways
Glycolysis via Dihydroxyacetone phosphate

Proteins
Phosphatidate cytidylyltransferase (Cds2, G3V8W2); Phosphatidylglycerophosphatase and protein-tyrosine phosphatase 1 (Ptpmt1, G3V7B6); CDP-diacylglycerol--glycerol-3-phosphate 3-phosphatidyltransferase (Pgs1, D4A5W8); Cardiolipin synthase (CMP-forming) (Crls1, Q5U2V5); Glycerol-3-phosphate dehydrogenase [NAD(+)] (Gpd1l, D3ZAP9); Glycerol-3-phosphate acyltransferase 2, mitochondrial (Gpat2, D3ZI76); 1-acylglycerol-3-phosphate O-acyltransferase 1

Metabolites
CDP-DG(18:2(9Z,12Z)/18:0); CDP-DG(22:6(4Z,7Z,10Z,13Z,16Z,19Z)/18:2(9Z,12Z)); CL(18:2(9Z,12Z)/18:0/22:6(4Z,7Z,10Z,13Z,16Z,19Z)/18:2(9Z,12Z)); Coenzyme A; Cytidine monophosphate; Cytidine triphosphate; Dihydroxyacetone phosphate; Glycerol 3-phosphate; Hydrogen Ion; LPA(18:2(9Z,12Z)/0:0); Linoleoyl-CoA; NAD; NADH; PA(18:2(9Z,12Z)/18:0); PG(18:2(9Z,12Z)/18:0); PGP(18:2(9Z,12Z)/18:0); Phosphate; Pyrophosphate; Stearoyl-CoA; Water